Pyruvate metabolism in Lactobacillus reuteri (strain JCM 1112)
Subsystem of Path2Models BMID000000141335, a genome-scale metabolic model of Lactobacillus reuteri (strain JCM 1112). It holds 30 reactions and 46 genes.
The model assigns no subsystems; reactions are grouped by the KEGG pathway of their KEGG reaction, so a group may be only a fragment of its pathway. Arrows are two-way because the pipeline did not curate directions.

reaction | equation | compartment | EC | gene rule | PMID
Acetyl-CoA:acetyl-CoA C-acetyltransferase | CoA + acetoacetyl-CoA(4-) ⇌ 2 acetyl-CoA(4-) | intracellular | 2.3.1.16, 2.3.1.9 | LAR_0050 | -
acetyl-CoA:enzyme N6-(dihydrolipoyl)lysine S-acetyltransferase | dihydrolipoylprotein + acetyl-CoA(4-) ⇌ CoA + [Dihydrolipoyllysine-residue acetyltransferase] S-acetyldihydrolipoyllysine | intracellular | 2.3.1.12 | LAR_0610 or LAR_0608 or LAR_0609 or LAR_0611 | -
R03270 | H(+) + [Dihydrolipoyllysine-residue acetyltransferase] S-acetyldihydrolipoyllysine + Thiamine diphosphate ⇌ 2-Hydroxyethyl-ThPP + Enzyme N6-(lipoyl)lysine | intracellular | 1.2.4.1 | LAR_0608 or LAR_0609 or LAR_0610 or LAR_0611 | -
pyruvate:thiamin diphosphate acetaldehydetransferase (decarboxylating) | H(+) + H(+) + pyruvate + Thiamine diphosphate ⇌ CO(2) + 2-Hydroxyethyl-ThPP | intracellular | 1.2.4.1, 2.2.1.6, 4.1.1.1 | LAR_0608 or LAR_0609 or LAR_0126 or LAR_0610 or LAR_0611 or MetaCyc_GHNR_655_MONOMER or MetaCyc_GHNR_656_MONOMER | -
(S)-malate:NAD+ oxidoreductase (decarboxylating) | NAD(+) + (S)-malate ⇌ NADH(2-) + CO(2) + pyruvate | intracellular | 1.1.1.38, 1.1.1.39, 1.1.1.40, 4.1.1.3 | LAR_1441 or MetaCyc_GHNR_734_MONOMER or MetaCyc_GHNR_1522_MONOMER | -
pyruvate:ferredoxin 2-oxidoreductase (CoA-acetylating) | H(+) + CO(2) + reduced ferredoxin + acetyl-CoA(4-) ⇌ CoA + oxidized ferredoxin + pyruvate | intracellular | 1.2.7.-, 1.2.7.1 | LAR_0608 or LAR_0609 or LAR_0610 or LAR_0611 | -
(S)-Lactate:NAD+ oxidoreductase | H(+) + NADH(2-) + pyruvate ⇌ (S)-lactate + NAD(+) | intracellular | 1.1.1.27 | LAR_0185 or LAR_0688 or LAR_0853 or LAR_1206 or MetaCyc_GHNR_735_MONOMER or MetaCyc_GHNR_900_MONOMER or MetaCyc_GHNR_1267_MONOMER | -
(S)-Lactate:ferricytochrome-c 2-oxidoreductase | 2 H(+) + pyruvate + 2 ferrocytochrome c ⇌ (S)-lactate + 2 ferricytochrome c | intracellular | 1.1.2.3 | LAR_0185 or LAR_0688 or LAR_0853 or LAR_1206 | -
(S)-Lactate:oxaloacetate oxidoreductase | pyruvate + (S)-malate ⇌ (S)-lactate + oxaloacetate | intracellular | 1.1.99.7 | LAR_0185 or LAR_0688 or LAR_0853 or LAR_1206 | -
(S)-lactaldehyde:NAD+ oxidoreductase | H2O + (S)-lactaldehyde + NAD(+) ⇌ 2 H(+) + NADH(2-) + (S)-lactate | intracellular | 1.2.1.-, 1.2.1.21, 1.2.1.22 | MetaCyc_GHNR_35_MONOMER | -
enzyme N6-(dihydrolipoyl)lysine:NAD+ oxidoreductase | H(+) + NADH(2-) + Enzyme N6-(lipoyl)lysine ⇌ dihydrolipoylprotein + NAD(+) | intracellular | 1.8.1.4 | LAR_0611 or LAR_0608 or LAR_0609 or LAR_0610 | -
acetaldehyde:NAD+ oxidoreductase (CoA-acetylating) | H(+) + NADH(2-) + acetyl-CoA(4-) ⇌ CoA + acetaldehyde + NAD(+) | intracellular | 1.2.1.10 | LAR_0310 or MetaCyc_GHNR_329_MONOMER | -
(R)-Lactate:NAD+ oxidoreductase | H(+) + NADH(2-) + pyruvate ⇌ (R)-lactate + NAD(+) | intracellular | 1.1.1.28 | LAR_0040 or LAR_0656 or LAR_1523 or LAR_1580 or MetaCyc_GHNR_703_MONOMER or MetaCyc_GHNR_1604_MONOMER or MetaCyc_GHNR_1661_MONOMER | -
(S)-malate:NAD+ oxidoreductase | H(+) + NADH(2-) + oxaloacetate ⇌ NAD(+) + (S)-malate | intracellular | 1.1.1.299, 1.1.1.37, 1.1.1.38 | MetaCyc_GHNR_1267_MONOMER | -
(S)-malate hydro-lyase (fumarate-forming) | H2O + fumarate(2-) ⇌ (S)-malate | intracellular | 4.2.1.2 | LAR_1440 or MetaCyc_GHNR_1521_MONOMER | -
(S)-Malate:NADP+ oxidoreductase(oxaloacetate-decarboxylating) | CO(2) + pyruvate + NADPH ⇌ NADP(+) + (S)-malate | intracellular | 1.1.1.38, 1.1.1.39, 1.1.1.40, 4.1.1.3 | MetaCyc_GHNR_734_MONOMER or MetaCyc_GHNR_1522_MONOMER | -
(S)-malate:NADP+ oxidoreductase | H(+) + oxaloacetate + NADPH ⇌ NADP(+) + (S)-malate | intracellular | 1.1.1.299, 1.1.1.82 | MetaCyc_GHNR_734_MONOMER or MetaCyc_GHNR_1522_MONOMER | -
ATP:oxaloacetate carboxy-lyase (transphosphorylating;phosphoenolpyruvate-forming) | CO(2) + ADP + phosphoenolpyruvate ⇌ ATP + oxaloacetate | intracellular | 4.1.1.49 | - | -
Pyruvate:carbon-dioxide ligase (ADP-forming) | pyruvate + ATP + bicarbonate ⇌ H(+) + oxaloacetate + ADP + phosphate | intracellular | 6.4.1.1 | MetaCyc_GHNR_976_MONOMER | -
ATP:pyruvate 2-O-phosphotransferase | pyruvate + ATP ⇌ H(+) + ADP + phosphoenolpyruvate | intracellular | 2.7.1.40 | LAR_0722 or LAR_0192 or MetaCyc_GHNR_769_MONOMER | -
NTP:pyruvate O2-phosphotransferase | pyruvate + ribonucleoside triphosphate ⇌ ribonucleoside diphosphate + phosphoenolpyruvate | intracellular | 2.7.1.40 | LAR_0722 | -
ATP:pyruvate,water phosphotransferase | H2O + pyruvate + ATP ⇌ 2 H(+) + AMP + phosphoenolpyruvate + phosphate | intracellular | 2.7.9.2 | LAR_0722 | -
Acetyl-CoA:formate C-acetyltransferase | CoA + pyruvate ⇌ acetyl-CoA(4-) + formate | intracellular | 1.97.1.4, 2.3.1.54 | LAR_0608 or LAR_0609 or LAR_0610 or LAR_0611 | -
acetyl-CoA:phosphate acetyltransferase | CoA + acetyl phosphate(2-) ⇌ acetyl-CoA(4-) + phosphate | intracellular | 2.3.1.8 | LAR_0393 or MetaCyc_GHNR_413_MONOMER | -
Acetyl-CoA:carbon-dioxide ligase (ADP-forming) | H(+) + malonyl-CoA(5-) + ADP + phosphate ⇌ acetyl-CoA(4-) + ATP + bicarbonate | intracellular | 6.4.1.2 | LAR_0918 or LAR_0919 or LAR_0920 or LAR_0922 | -
acetyl-CoA:3-methyl-2-oxobutanoate C-acetyltransferase (thioester-hydrolysing, carboxymethyl-forming) | H2O + acetyl-CoA(4-) + 3-methyl-2-oxobutanoate ⇌ H(+) + CoA + (2S)-2-isopropylmalate(2-) | intracellular | 2.3.3.13, 4.1.3.12 | - | -
ATP:acetate phosphotransferase | acetyl phosphate(2-) + ADP ⇌ acetate + ATP | intracellular | 2.7.2.1, 2.7.2.15 | LAR_0543 or LAR_1621 or MetaCyc_GHNR_565_MONOMER or MetaCyc_GHNR_1702_MONOMER | -
Acetyl phosphate phosphohydrolase | H2O + acetyl phosphate(2-) ⇌ H(+) + acetate + phosphate | intracellular | 3.6.1.7 | LAR_1155 | -
diphosphate:acetate phosphotransferase | acetyl phosphate(2-) + phosphate ⇌ diphosphate(3-) + acetate | intracellular | 2.7.2.12 | LAR_0543 or LAR_1621 | -
Succinate:ubiquinone oxidoreductase | succinate(2-) + Ubiquinone ⇌ Ubiquinol + fumarate(2-) | intracellular | 1.3.5.1 | LAR_1439 | -